Serinicoccus-marinus (paromita98/RECONSTRUCTION-OF-GENOME-SCALE-METABOLIC-MODEL): 10-trans-heptadecenoyl-CoA degradation (reductase-dependent, yeast)
Organism: Serinicoccus marinus
29 reactions and 5 genes.

1. Succinyl-CoA:acetyl-CoA C-acyltransferase (rxn00598_c0), EC 2.3.1.9, 2.3.1.16
   CoA + 3-Oxoadipyl-CoA -> Acetyl-CoA + Succinyl-CoA  (cytosol)
   Genes: NZ_CP043808_1_2551709_2550459 or NZ_CP043808_1_568861_567644

2. acetyl-CoA:propanoyl-CoA 2-C-acetyltransferase (rxn00676_c0), EC 2.3.1.9, 2.3.1.16
   Acetyl-CoA + Propionyl-CoA <-> CoA + 2-Methylacetoacetyl-CoA  (cytosol)
   Genes: NZ_CP043808_1_2551709_2550459 or NZ_CP043808_1_568861_567644

3. butanoyl-CoA:acetyl-CoA C-butanoyltransferase (rxn00874_c0), EC 2.3.1.9, 2.3.1.16
   Acetyl-CoA + Butyryl-CoA <-> CoA + 3-Oxohexanoyl-CoA  (cytosol)
   Genes: NZ_CP043808_1_2551709_2550459 or NZ_CP043808_1_568861_567644

4. Octanoyl-CoA:acetyl-CoA C-acyltransferase (rxn02680_c0), EC 2.3.1.9, 2.3.1.16
   Acetyl-CoA + Octanoyl-CoA <-> CoA + 3-Oxodecanoyl-CoA  (cytosol)
   Genes: NZ_CP043808_1_2551709_2550459 or NZ_CP043808_1_568861_567644

5. myristoyl-CoA:acetylCoA C-myristoyltransferase (rxn02804_c0), EC 2.3.1.9, 2.3.1.16
   Acetyl-CoA + Myristoyl-CoA <-> CoA + 3-Oxopalmitoyl-CoA  (cytosol)
   Genes: NZ_CP043808_1_2551709_2550459 or NZ_CP043808_1_568861_567644

6. Decanoyl-CoA:acetyl-CoA C-acyltransferase (rxn03243_c0), EC 2.3.1.9, 2.3.1.16
   Acetyl-CoA + Decanoyl-CoA <-> CoA + 3-Oxododecanoyl-CoA  (cytosol)
   Genes: NZ_CP043808_1_2551709_2550459 or NZ_CP043808_1_568861_567644

7. Hexanoyl-CoA:acetyl-CoA C-acyltransferase (rxn03248_c0), EC 2.3.1.9, 2.3.1.16
   Acetyl-CoA + Hexanoyl-CoA <-> CoA + 3-Oxooctanoyl-CoA  (cytosol)
   Genes: NZ_CP043808_1_2551709_2550459 or NZ_CP043808_1_568861_567644

8. rxn03796 (rxn03796_c0), EC 2.3.1.9, 2.3.1.16
   CoA + Benzoyl acetyl-CoA <-> H+ + Acetyl-CoA + Benzoyl-CoA  (cytosol)
   Genes: NZ_CP043808_1_2551709_2550459 or NZ_CP043808_1_568861_567644

9. Acyl-CoA:acetyl-CoA C-acyltransferase (rxn05831_c0), EC 2.3.1.9, 2.3.1.16
   Acetyl-CoA + Acyl-CoA <-> CoA + 3-Oxoacyl-CoA  (cytosol)
   Genes: NZ_CP043808_1_2551709_2550459 or NZ_CP043808_1_568861_567644

10. Lauroyl-CoA:acetyl-CoA C-acyltransferase (rxn06510_c0), EC 2.3.1.9, 2.3.1.16
   Acetyl-CoA + Lauroyl-CoA <-> CoA + 3-Oxotetradecanoyl-CoA  (cytosol)
   Genes: NZ_CP043808_1_2551709_2550459 or NZ_CP043808_1_568861_567644

11. rxn07681 (rxn07681_c0), EC 2.3.1.9, 2.3.1.16
   Acetyl-CoA + OPC6-CoA <-> CoA + 3-Oxo-OPC8-CoA  (cytosol)
   Genes: NZ_CP043808_1_2551709_2550459 or NZ_CP043808_1_568861_567644

12. rxn07685 (rxn07685_c0), EC 2.3.1.9, 2.3.1.16
   Acetyl-CoA + OPC4-CoA <-> CoA + 3-Oxo-OPC6-CoA  (cytosol)
   Genes: NZ_CP043808_1_2551709_2550459 or NZ_CP043808_1_568861_567644

13. rxn07689 (rxn07689_c0), EC 2.3.1.9, 2.3.1.16
   Acetyl-CoA + (+)-7-Isojasmonic acid CoA <-> CoA + 3-Oxo-OPC4-CoA  (cytosol)
   Genes: NZ_CP043808_1_2551709_2550459 or NZ_CP043808_1_568861_567644

14. rxn07727 (rxn07727_c0), EC 2.3.1.9, 2.3.1.16
   Acetyl-CoA + (4Z,7Z,10Z,13Z,16Z,19Z)-Docosahexaenoyl-CoA <-> CoA + (6Z,9Z,12Z,15Z,18Z,21Z)-3-Oxotetracosahexa-6,9,12,15,18,21-enoyl-CoA  (cytosol)
   Genes: NZ_CP043808_1_2551709_2550459 or NZ_CP043808_1_568861_567644

15. rxn07743 (rxn07743_c0), EC 2.3.1.9, 2.3.1.16
   Acetyl-CoA + (4Z,7Z,10Z,13Z,16Z)-Docosapentaenoyl-CoA <-> CoA + (6Z,9Z,12Z,15Z,18Z)-3-Oxotetracosapenta-6,9,12,15,18-enoyl-CoA  (cytosol)
   Genes: NZ_CP043808_1_2551709_2550459 or NZ_CP043808_1_568861_567644

16. 7-methyl-3-oxo-6-octenoyl-CoA:acetyl-CoA C-acyltransferase (rxn07880_c0), EC 2.3.1.9, 2.3.1.16
   CoA + 7-Methyl-3-oxo-6-octenoyl-CoA <-> Acetyl-CoA + 5-Methylhex-4-enoyl-CoA  (cytosol)
   Genes: NZ_CP043808_1_2551709_2550459 or NZ_CP043808_1_568861_567644

17. 3-methylcrotonyl-CoA:acetyl-CoA C-acyltransferase (rxn07884_c0), EC 2.3.1.9, 2.3.1.16
   CoA + 5-Methyl-3-oxo-4-hexenoyl-CoA <-> H+ + Acetyl-CoA + Dimethylacryloyl-CoA  (cytosol)
   Genes: NZ_CP043808_1_2551709_2550459 or NZ_CP043808_1_568861_567644

18. 3-cis-Dodecenoyl-CoA delta3-cis-delta2-trans-isomerase (rxn02869_c0), EC 5.3.3.8
   (3Z)-Dodecenoyl-CoA <-> H+ + (2E)-Dodecenoyl-CoA  (cytosol)

19. cis,cis-3,6-Dodecadienoyl-CoA delta3-cis-delta2-trans-isomerase (rxn03254_c0), EC 5.3.3.8
   cis,cis-3,6-Dodecadienoyl-CoA <-> trans,cis-Lauro-2,6-dienoyl-CoA  (cytosol)

20. acetyl-CoA C-acyltransferase, putative / 3-ketoacyl-CoA thiolase, putative (rxn03288_c0), EC 2.3.1.9, 2.3.1.16
   CoA + 3alpha,7alpha-Dihydroxy-5beta-24-oxocholestanoyl-CoA -> Propionyl-CoA + Chenodeoxyglycocholoyl-CoA  (cytosol)
   Genes: NZ_CP043808_1_2551709_2550459 or NZ_CP043808_1_568861_567644

21. hexadecenoyl-coa cis-trans isomerization (rxn08706_c0), EC 5.3.3.8
   Hexadecenoyl-CoA -> H+ + (2E)-Hexadecenoyl-CoA  (cytosol)

22. 3-ketoacyl-CoA thiolase (rxn08767_c0), EC 2.3.1.9, 2.3.1.16
   CoA + 3-Oxostearoyl-CoA -> H+ + Acetyl-CoA + Palmitoyl-CoA  (cytosol)
   Genes: NZ_CP043808_1_2551709_2550459 or NZ_CP043808_1_568861_567644

23. acyl-CoA oxidase (hexadecanoyl-CoA), peroxisomal (rxn09476_c0), EC 1.3.3.6
   O2 + Palmitoyl-CoA -> H2O2 + (2E)-Hexadecenoyl-CoA  (cytosol)
   Genes: NZ_CP043808_1_1190269_1189148 or NZ_CP043808_1_2552489_2554324 or NZ_CP043808_1_3218600_3217449

24. Octadecenoyl-coa cis-trans isomerization (rxn09038_c0), EC 5.3.3.8
   Octadecenoyl-CoA -> (2E)-Octadecenoyl-CoA  (cytosol)

25. tetradecenoyl-coa cis-trans isomerization (rxn09288_c0), EC 5.3.3.8
   Tetradecenoyl-CoA -> H+ + (2E)-Tetradecenoyl-CoA  (cytosol)

26. acyl-CoA oxidase (octadecanoyl-CoA), peroxisomal (rxn09475_c0), EC 1.3.3.6
   H+ + O2 + strcoa -> H2O2 + (2E)-Octadecenoyl-CoA  (cytosol)
   Genes: NZ_CP043808_1_1190269_1189148 or NZ_CP043808_1_2552489_2554324 or NZ_CP043808_1_3218600_3217449

27. acyl-CoA oxidase (rxn09477_c0), EC 1.3.3.6
   O2 + Myristoyl-CoA -> H2O2 + (2E)-Tetradecenoyl-CoA  (cytosol)
   Genes: NZ_CP043808_1_1190269_1189148 or NZ_CP043808_1_2552489_2554324 or NZ_CP043808_1_3218600_3217449

28. acyl-CoA oxidase (dodecanoyl-CoA), peroxisomal (rxn09478_c0), EC 1.3.3.6
   O2 + Lauroyl-CoA -> H2O2 + (2E)-Dodecenoyl-CoA  (cytosol)
   Genes: NZ_CP043808_1_1190269_1189148 or NZ_CP043808_1_2552489_2554324 or NZ_CP043808_1_3218600_3217449

29. acyl-CoA oxidase (decanoyl-CoA), peroxisomal (rxn09479_c0), EC 1.3.3.6
   O2 + Decanoyl-CoA -> H2O2 + (2E)-Decenoyl-CoA  (cytosol)
   Genes: NZ_CP043808_1_1190269_1189148 or NZ_CP043808_1_2552489_2554324 or NZ_CP043808_1_3218600_3217449